AGORA 1.03 Bacteroides clarus YIT 12056: Pyrimidine synthesis
Organism: Bacteroides clarus YIT 12056
14 reactions and 17 genes.

1. Carbamoyl-Phosphate Synthase (Glutamine-Hydrolysing), EC 6.3.5.5
   2 ATP + L-glutamine + H2O + Bicarbonate => 2 ADP + Carbamoyl phosphate + L-glutamate(1-) + 2 H+ + phosphate  (cytosol)
   Genes: 762984.3.peg.2541 or 762984.3.peg.3062 or 762984.3.peg.3063

2. aspartate carbamoyltransferase, EC 2.1.3.2
   L-aspartate(1-) + Carbamoyl phosphate => N-Carbamoyl-L-aspartate + H+ + phosphate  (cytosol)
   Genes: 762984.3.peg.776

3. Dihydroorotase, EC 3.5.2.3
   (S)-dihydroorotate + H2O <=> N-Carbamoyl-L-aspartate + H+  (cytosol)
   Genes: 762984.3.peg.328

4. CTP Synthase (Glutamine), EC 6.3.4.2
   ATP + L-glutamine + H2O + UTP => ADP + CTP + L-glutamate(1-) + 2 H+ + phosphate  (cytosol)
   Genes: 762984.3.peg.807

5. dihydoorotic acid dehydrogenase (quinone8)
   (S)-dihydroorotate + Ubiquinone-8 => Orotate + Ubiquinol-8  (cytosol)
   Genes: 762984.3.peg.664 or 762984.3.peg.665

6. Orotidine-5-phosphate pyrophosphate phosphoribosyltransferase
   Orotate + 5-Phospho-alpha-D-ribose 1-diphosphate => Orotidine 5-phosphate + Diphosphate  (cytosol)
   Genes: 762984.3.peg.1619

7. Orotidine-5-Phosphate Decarboxylase, EC 4.1.1.23
   H+ + Orotidine 5-phosphate => CO2 + UMP  (cytosol)
   Genes: 762984.3.peg.2396

8. dihydroorotic acid (menaquinone-8)
   (S)-dihydroorotate + Menaquinone 8 => Menaquinol 8 + Orotate  (cytosol)
   Genes: 762984.3.peg.664 or 762984.3.peg.665

9. thymidine kinase GTPThymidine
   GTP + Thymidine => dTMP + GDP + H+  (cytosol)

10. Uridine Kinase (ATP:Uridine), EC 2.7.1.213, 2.7.1.48
   ATP + Uridine => ADP + H+ + UMP  (cytosol)
   Genes: g.3280.peg.1957 or g.3280.peg.1369

11. uridine kinase (GTP:Uridine), EC 2.7.1.48
   GTP + Uridine => GDP + H+ + UMP  (cytosol)
   Genes: g.3280.peg.1957 or g.3280.peg.1369

12. Urik3, EC 2.7.1.48
   ITP(3-) + Uridine => H+ + IDP(3-) + UMP  (cytosol)
   Genes: g.3280.peg.1957 or g.3280.peg.1369

13. uridine kinase (dTTP:Uridine)
   dTTP + Uridine => dTDP + H+ + UMP  (cytosol)

14. yUMP synthetase
   alpha-D-Ribose 5-phosphate + uracil <=> H2O + Pseudouridine 5-phosphate  (cytosol)
   Genes: (g.3280.peg.180 and g.3280.peg.1494) or (g.3280.peg.623 and unknown genes and g.3280.peg.133 and unknown gene and g.3280.peg.2852)

Genes: 762984.3.peg.776, 762984.3.peg.2541, 762984.3.peg.3062, 762984.3.peg.3063, 762984.3.peg.807, 762984.3.peg.664, 762984.3.peg.665, 762984.3.peg.328, 762984.3.peg.2396, 762984.3.peg.1619, g.3280.peg.1957, g.3280.peg.1369, g.3280.peg.180, g.3280.peg.1494, g.3280.peg.623, g.3280.peg.133, g.3280.peg.2852